One subsystem of Roseburia_intestinalis_L1-82_fna_assembly_RAST_fbamodel_SEED_model (hzauzqy/Exogenous-Nutrients), a genome-scale metabolic model of Roseburia intestinalis: 18 reactions and 18 genes.
The model file names no subsystems; reactions are grouped by the subsystem or pathway that their identifiers have in BiGG, VMH, KEGG or MetaCyc, so a group may be only a fragment of its pathway.

- Acetyl-CoA + L-Serine -> CoA + O-Acetyl-L-serine in the cytosol_0. acetyl CoA L serine O acetyltransferase (EC 2.3.1.30), encoded by COBRAProtein142 [Roseburia_intestinalis_L1-82.fna_assembly.RAST.CDS.3260].
- O-Acetyl-L-serine + H2S -> L-Cysteine + Acetate in the cytosol_0. O3 acetyl L serine hydrogen sulfide 2 amino 2 carboxyethyltransferase (EC 2.5.1.47, 2.5.1.65), encoded by COBRAProtein267 [Roseburia_intestinalis_L1-82.fna_assembly.RAST.CDS.388].
- L-Cysteine + O-Acetyl-L-homoserine <-> H+ + Acetate + Cystathionine in the cytosol_0. O-Acetyl-L-homoserine succinate-lyase (adding cysteine) (EC 2.5.1.48), encoded by COBRAProtein336 [Roseburia_intestinalis_L1-82.fna_assembly.RAST.CDS.2824].
- L-Cysteine + O-Acetyl-L-homoserine <-> H+ + Acetate + (2R)-2-azaniumyl-4-{[(2R)-2-azaniumyl-2-carboxylatoethyl]sulfanyl}butanoate in the cytosol_0. RXN-721, encoded by COBRAProtein336 [Roseburia_intestinalis_L1-82.fna_assembly.RAST.CDS.2824].
- L-Cysteine + O-Succinyl-L-homoserine <-> H+ + Succinate + (2R)-2-azaniumyl-4-{[(2R)-2-azaniumyl-2-carboxylatoethyl]sulfanyl}butanoate in the cytosol_0. O Succinyl L homoserine succinate lyase adding cysteine (EC 2.5.1.48, 4.2.99.9), encoded by COBRAProtein337 [Roseburia_intestinalis_L1-82.fna_assembly.RAST.CDS.322] or COBRAProtein338 [Roseburia_intestinalis_L1-82.fna_assembly.RAST.CDS.3684] or COBRAProtein339 [Roseburia_intestinalis_L1-82.fna_assembly.RAST.CDS.387] or COBRAProtein336 [Roseburia_intestinalis_L1-82.fna_assembly.RAST.CDS.2824].
- 2-Oxoglutarate + L-Cysteine <-> L-Glutamate + Mercaptopyruvate in the cytosol_0. L-Cysteine:2-oxoglutarate aminotransferase (EC 2.6.1.1, 2.6.1.3), encoded by COBRAProtein407 [Roseburia_intestinalis_L1-82.fna_assembly.RAST.CDS.1264] or COBRAProtein408 [Roseburia_intestinalis_L1-82.fna_assembly.RAST.CDS.2972] or COBRAProtein410 [Roseburia_intestinalis_L1-82.fna_assembly.RAST.CDS.3561] or COBRAProtein412 [Roseburia_intestinalis_L1-82.fna_assembly.RAST.CDS.4129] or COBRAProtein409 [Roseburia_intestinalis_L1-82.fna_assembly.RAST.CDS.3356] or COBRAProtein411 [Roseburia_intestinalis_L1-82.fna_assembly.RAST.CDS.3853].
- methylthioribose-1-phosphate <-> methylthioribulose-1-phosphate in the cytosol_0. 5-Methylthio-5-deoxy-D-ribose-1-phosphate ketol-isomerase (EC 5.3.1.23), encoded by COBRAProtein288 [Roseburia_intestinalis_L1-82.fna_assembly.RAST.CDS.3478].
- trdrd + H2S2O3 + O-Acetyl-L-homoserine -> H+ + Homocysteine + trdox + Acetate + Sulfite in the cytosol_0. O acetyl L homoserine acetate lyase L homocysteine forming, encoded by COBRAProtein339 [Roseburia_intestinalis_L1-82.fna_assembly.RAST.CDS.387] or COBRAProtein337 [Roseburia_intestinalis_L1-82.fna_assembly.RAST.CDS.322] or COBRAProtein338 [Roseburia_intestinalis_L1-82.fna_assembly.RAST.CDS.3684].
- Homocysteine + 5-Methyltetrahydrofolate <-> Tetrahydrofolate + L-Methionine in the cytosol_0. 5-Methyltetrahydrofolate:L-homocysteine S-methyltransferase (EC 2.1.1.13), encoded by COBRAProtein687 [Roseburia_intestinalis_L1-82.fna_assembly.RAST.CDS.3267].
- ATP + H2O + L-Methionine -> PPi + H+ + Phosphate + S-Adenosyl-L-methionine in the cytosol_0. ATP L methionine S adenosyltransferase (EC 2.5.1.6), encoded by COBRAProtein397 [Roseburia_intestinalis_L1-82.fna_assembly.RAST.CDS.3615].
- H2O + S-Adenosyl-homocysteine <-> S-Ribosylhomocysteine + Adenine in the cytosol_0. S-Adenosyl-L-homocysteine homocysteinylribohydrolase (EC 3.2.2.9), encoded by COBRAProtein248 [Roseburia_intestinalis_L1-82.fna_assembly.RAST.CDS.926].
- H2O + 5-Methylthioadenosine <-> Adenine + 5-Methylthio-D-ribose in the cytosol_0. Methylthioadenosine methylthioribohydrolase (EC 3.2.2.16, 3.2.2.9), encoded by COBRAProtein248 [Roseburia_intestinalis_L1-82.fna_assembly.RAST.CDS.926] and COBRAProtein248 [Roseburia_intestinalis_L1-82.fna_assembly.RAST.CDS.926].
- H2S + O-Acetyl-L-homoserine -> Homocysteine + Acetate in the cytosol_0. O acetyl L homoserine hydrogen sulfide S 3 amino 3 carboxypropyltransferase (EC 2.5.1.49, 4.2.99.10), encoded by COBRAProtein339 [Roseburia_intestinalis_L1-82.fna_assembly.RAST.CDS.387] or COBRAProtein338 [Roseburia_intestinalis_L1-82.fna_assembly.RAST.CDS.3684] or COBRAProtein337 [Roseburia_intestinalis_L1-82.fna_assembly.RAST.CDS.322].
- Putrescine + S-Adenosylmethioninamine -> H+ + 5-Methylthioadenosine + Spermidine in the cytosol_0. S-Adenosylmethioninamine:putrescine 3-aminopropyltransferase (EC 2.5.1.16), encoded by COBRAProtein697 [Roseburia_intestinalis_L1-82.fna_assembly.RAST.CDS.3032].
- L-Homoserine + Succinyl-CoA -> CoA + O-Succinyl-L-homoserine in the cytosol_0. Succinyl-CoA:L-homoserine O-succinyltransferase (EC 2.3.1.46), encoded by COBRAProtein719 [Roseburia_intestinalis_L1-82.fna_assembly.RAST.CDS.1829].
- H2S + O-Succinyl-L-homoserine -> Homocysteine + Succinate in the cytosol_0. O4 succinyl L homoserine hydrogen sulfide S 3 amino 3 carboxypropyltransferase (EC 2.5.1.-, 2.5.1.48), encoded by COBRAProtein339 [Roseburia_intestinalis_L1-82.fna_assembly.RAST.CDS.387] or COBRAProtein338 [Roseburia_intestinalis_L1-82.fna_assembly.RAST.CDS.3684] or COBRAProtein337 [Roseburia_intestinalis_L1-82.fna_assembly.RAST.CDS.322] or COBRAProtein336 [Roseburia_intestinalis_L1-82.fna_assembly.RAST.CDS.2824].
- H2O + O-Succinyl-L-homoserine -> H+ + Succinate + NH3 + 2-Oxobutyrate in the cytosol_0. O Succinyl L homoserine succinate lyase deaminating 2 oxobutanoate forming (EC 2.5.1.48, 4.3.1.-), encoded by COBRAProtein336 [Roseburia_intestinalis_L1-82.fna_assembly.RAST.CDS.2824].
- H2O + S-Adenosyl-homocysteine -> Homocysteine + Adenosine in the cytosol_0. S-Adenosyl-L-homocysteine hydrolase (EC 3.3.1.1), encoded by unknown gene.

Genes: COBRAProtein142, COBRAProtein248, COBRAProtein267, COBRAProtein288, COBRAProtein339, COBRAProtein338, COBRAProtein337, COBRAProtein336, COBRAProtein397, COBRAProtein407, COBRAProtein408, COBRAProtein410, COBRAProtein412, COBRAProtein409, COBRAProtein411, COBRAProtein687, COBRAProtein697, COBRAProtein719

Subsystem: Cysteine and methionine metabolism